O-glycan degradation in Salmonella enterica subsp enterica serovar Agona str 27 O 98
Subsystem of AGORA2 Salmonella enterica subsp enterica serovar Agona str 27 O 98, a genome-scale metabolic model of Salmonella enterica subsp enterica serovar Agona str 27 O 98, version 2.01. It holds 5 reactions and 4 genes.

reaction | equation | compartment | EC | gene rule | PMID
GD1BS: GD1b synthase | CMP-N-acetyl-beta-neuraminate(2-) + ganglioside GM1 <=> CMP + GD1b + H+ | cytosol | - | WP_000348074.1 or SA27_RS23910 | -
GD2S: GD2 synthase | N-Acetyl-D-galactosaminyl-1,4-beta-N-acetylneuraminyl-2,3-alpha-D- galactosyl-1,4-beta-D-glucosylceramide + CMP-N-acetyl-beta-neuraminate(2-) <=> CMP + GD2 + H+ | cytosol | - | SA27_RS23910 or WP_000348074.1 | -
GQ1S: GQ1 synthase | CMP-N-acetyl-beta-neuraminate(2-) + GT1a <=> CMP + GQ1 + H+ | cytosol | - | SA27_RS23910 or WP_000348074.1 | -
GT1BS: GT1b synthase | CMP-N-acetyl-beta-neuraminate(2-) + N-acetylneuraminosyl-D-galactosyl-N-acetyl-D-galactosaminyl-(N-acetylneuraminosyl)-D-galactosyl-D-glucosylceramide dianion <=> CMP + GT1b + H+ | cytosol | - | WP_000348074.1 or SA27_RS23910 | -
NEU23: Sialidase, Cytosol (Neu2) | GT1b + H2O => N-acetylneuraminate + GD1b | cytosol | - | WP_000871527.1 or SA27_RS20835 | -